One subsystem of AGORA2 Escherichia coli O104 H4 str 11 02281, a genome-scale metabolic model of Escherichia coli O104 H4 str 11 02281, version 2.01: 23 reactions and 22 genes.

1. Carbamoyl-Phosphate Synthase (Glutamine-Hydrolysing), EC 6.3.5.5
   2 ATP + L-glutamine + H2O + Bicarbonate -> 2 ADP + Carbamoyl phosphate + L-glutamate + 2 H+ + phosphate  (cytosol)
   Genes: 1240772.3.3360_4.peg or 1240772.3.3361_1.peg

2. aspartate carbamoyltransferase, EC 2.1.3.2
   L-aspartate + Carbamoyl phosphate -> N-Carbamoyl-L-aspartate + H+ + phosphate  (cytosol)
   Genes: 1240772.3.3114_5.peg

3. Dihydroorotase, EC 3.5.2.3
   (S)-dihydroorotate + H2O <-> N-Carbamoyl-L-aspartate + H+  (cytosol)
   Genes: 1240772.3.115_6.peg

4. CTP Synthase (Glutamine), EC 6.3.4.2
   ATP + L-glutamine + H2O + UTP -> ADP + CTP + L-glutamate + 2 H+ + phosphate  (cytosol)
   Genes: 1240772.3.684_19.peg

5. dihydoorotic acid dehydrogenase (quinone8), EC 1.3.5.2
   (S)-dihydroorotate + Ubiquinone-8 -> Orotate + Ubiquinol-8  (cytosol)
   Genes: 1240772.3.4364_12.peg

6. Orotidine-5-phosphate pyrophosphate phosphoribosyltransferase, EC 2.4.2.10
   Orotate + 5-Phospho-alpha-D-ribose 1-diphosphate -> Orotidine 5-phosphate + Diphosphate  (cytosol)
   Genes: 1240772.3.1728_13.peg

7. Orotidine-5-Phosphate Decarboxylase, EC 4.1.1.23
   H+ + Orotidine 5-phosphate -> CO2 + UMP  (cytosol)
   Genes: 1240772.3.2051_14.peg

8. dihydroorotic acid (menaquinone-8), EC 1.3.5.2
   (S)-dihydroorotate + Menaquinone 8 -> Menaquinol 8 + Orotate  (cytosol)
   Genes: 1240772.3.4364_12.peg

9. Uridine Kinase (ATP:Uridine), EC 2.7.1.213, 2.7.1.48
   ATP + Uridine -> ADP + H+ + UMP  (cytosol)
   Genes: BAE61_RS26025 or WP_001295424.1 or (WP_000808376.1 or BAE61_RS03450)

10. cytidine kinase (dCTP:Cytidine), EC 2.7.1.48
   Cytidine + dCTP -> CMP + dCDP + H+  (cytosol)
   Genes: BAE61_RS26025 or (BAE61_RS03450 or WP_000808376.1)

11. cytidine kinase (dUTP:Cytidine), EC 2.7.1.48
   Cytidine + dUTP -> CMP + dUDP + H+  (cytosol)
   Genes: BAE61_RS26025 or (BAE61_RS03450 or WP_000808376.1)

12. cytidine kinase (dATP:Cytidine), EC 2.7.1.48
   Cytidine + dATP -> CMP + dADP + H+  (cytosol)
   Genes: BAE61_RS26025 or (WP_000808376.1 or BAE61_RS03450)

13. cytidine kinase (dGTP:Cytidine), EC 2.7.1.48
   Cytidine + dGTP -> CMP + dGDP + H+  (cytosol)
   Genes: BAE61_RS26025 or (BAE61_RS03450 or WP_000808376.1)

14. cytidine kinase (dTTP:Cytidine), EC 2.7.1.48
   Cytidine + dTTP -> CMP + dTDP + H+  (cytosol)
   Genes: BAE61_RS26025 or (BAE61_RS03450 or WP_000808376.1)

15. uridine kinase (GTP:Uridine), EC 2.7.1.48
   GTP + Uridine -> GDP + H+ + UMP  (cytosol)
   Genes: BAE61_RS26025 or WP_001295424.1 or (WP_000808376.1 or BAE61_RS03450)

16. uridine kinase (ITP:Uridine), EC 2.7.1.48
   ITP(3-) + Uridine -> H+ + IDP(3-) + UMP  (cytosol)
   Genes: BAE61_RS26025 or WP_001295424.1 or (WP_000808376.1 or BAE61_RS03450)

17. uridine kinase (UTP:Uridine), EC 2.7.1.48
   Uridine + UTP -> H+ + UDP + UMP  (cytosol)
   Genes: BAE61_RS26025 or (WP_000808376.1 or BAE61_RS03450)

18. uridine kinase (dCTP:Uridine), EC 2.7.1.48
   dCTP + Uridine -> dCDP + H+ + UMP  (cytosol)
   Genes: BAE61_RS26025 or (WP_000808376.1 or BAE61_RS03450)

19. uridine kinase (dUTP:Uridine), EC 2.7.1.48
   dUTP + Uridine -> dUDP + H+ + UMP  (cytosol)
   Genes: BAE61_RS26025 or (WP_000808376.1 or BAE61_RS03450)

20. uridine kinase (dATP:Uridine), EC 2.7.1.48
   dATP + Uridine -> dADP + H+ + UMP  (cytosol)
   Genes: BAE61_RS26025 or (BAE61_RS03450 or WP_000808376.1)

21. uridine kinase (dGTP:Uridine), EC 2.7.1.48
   dGTP + Uridine -> dGDP + H+ + UMP  (cytosol)
   Genes: BAE61_RS26025 or (WP_000808376.1 or BAE61_RS03450)

22. uridine kinase (dTTP:Uridine), EC 2.7.1.48
   dTTP + Uridine -> dTDP + H+ + UMP  (cytosol)
   Genes: BAE61_RS26025 or (BAE61_RS03450 or WP_000808376.1)

23. yUMP synthetase, EC 4.2.1.70
   alpha-D-Ribose 5-phosphate + uracil <-> H2O + Pseudouridine 5-phosphate  (cytosol)
   Genes: (BAE61_RS27270 and BAE61_RS05890) or ((WP_000079112.1 or BAE61_RS02465) and BAE61_RS00885 and BAE61_RS10025 and BAE61_RS26625 and (WP_000846343.1 or BAE61_RS00635) and BAE61_RS16900)

Subsystem: Pyrimidine synthesis